starch biosynthesis in Haemophilus haemolyticus
Subsystem of Generated by homology with MetaCyc database (JunGeng/Microbiota-D3), a genome-scale metabolic model of Haemophilus haemolyticus. It holds 3 reactions and 3 genes.

1. ADP-glucose pyrophosphorylase;glucose 1-phosphate adenylyltransferase;glucose-1-phosphate adenylyltransferase, EC 2.7.7.27
   ATP + alpha-D-glucopyranose 1-phosphate + H+ => ADP-alpha-D-glucose + diphosphate  (system)
   Genes: WP_075564411.1

2. phosphoglucomutase;alpha-phosphoglucomutase, EC 5.4.2.2
   alpha-D-glucopyranose 1-phosphate <=> D-glucose-6-phosphate  (system)
   Genes: WP_005644422.1

3. phosphohexose isomerase;phosphoglucose isomerase;glucose-6-phosphate isomerase;Glucose-6-phosphate isomerase;glucose 6-phosphate isomerase, EC 5.3.1.9
   D-glucose-6-phosphate <=> beta-D-fructofuranose 6-phosphate  (system)
   Genes: WP_005644758.1